One subsystem of lane122s000542_bin.1.s (franciscozorrilla/soil_auxo), a genome-scale metabolic model of an organism or community that the file does not name: 5 reactions and 3 genes.
The model file names no subsystems; reactions are grouped by the subsystem or pathway that their identifiers have in BiGG, VMH, KEGG or MetaCyc, so a group may be only a fragment of its pathway.

1. Adenylate kinase (Inorganic triphosphate), EC 2.7.4.3
   AMP + Inorganic triphosphate <=> ADP + Diphosphate  (cytosol)
   Genes: NODE_1_length_931149_cov_187_710032_42

2. CTP synthase  NH3, EC 6.3.4.2
   ATP + Ammonium + UTP => ADP + CTP + 2 H+ + Phosphate  (cytosol)
   Genes: NODE_19_length_1781_cov_2_151408_1

3. Deoxyribokinase
   ATP + Deoxyribose => 2-Deoxy-D-ribose 5-phosphate + ADP + H+  (cytosol)

4. 5-Methylcytosine aminohydrolase, EC 3.5.4.1
   5-Methylcytosine + H2O + H+ => Ammonium + Thymine  (cytosol)
   Genes: NODE_3_length_309738_cov_197_104995_199

5. Purine-nucleoside phosphorylase (Xanthosine)
   Phosphate + Xanthosine <=> Alpha-D-Ribose 1-phosphate + Xanthine  (cytosol)

Genes: NODE_1_length_931149_cov_187_710032_42, NODE_19_length_1781_cov_2_151408_1, NODE_3_length_309738_cov_197_104995_199

Subsystem: Nucleotide Metabolism